ccme_p (ZOROLOLO/Chroococcidiopsis_GEM): pentose phosphate pathway (non-oxidative branch) II
Organism: an organism or community that the file does not name
19 reactions and 6 genes.

reaction | equation | compartment | EC | gene rule | PMID
diphosphate:D-fructose-6-phosphate 1-phosphotransferase | PPi + D-fructose-6-phosphate => Phosphate + H+ + D-fructose-1,6-bisphosphate | cytosol | 2.7.1.90 | NZ_CP083761_1_4956 | -
D-fructose-1,6-bisphosphate D-glyceraldehyde-3-phosphate-lyase (glycerone-phosphate-forming) | D-fructose-1,6-bisphosphate <=> Glycerone-phosphate + Glyceraldehyde3-phosphate | cytosol | 4.1.2.13 | NZ_CP083761_1_108 or NZ_CP083761_1_4452 | -
Sedoheptulose 1,7-bisphosphate D-glyceraldehyde-3-phosphate-lyase | Sedoheptulose 1,7-bisphosphate <=> Glycerone-phosphate + D-Erythrose4-phosphate | cytosol | 4.1.2.13 | NZ_CP083761_1_108 or NZ_CP083761_1_4452 | -
D-Fructose 1-phosphate D-glyceraldehyde-3-phosphate-lyase | D-fructose-1-phosphate <=> Glycerone-phosphate + D-Glyceraldehyde | cytosol | 4.1.2.13 | NZ_CP083761_1_108 or NZ_CP083761_1_4452 | -
beta-D-fructose-1,6-bisphosphate D-glyceraldehyde-3-phosphate-lyase (glycerone-phosphate-forming) | 1,6-di-O-phosphonato-beta-D-fructofuranose <=> Glycerone-phosphate + Glyceraldehyde3-phosphate | cytosol | 4.1.2.13 | NZ_CP083761_1_108 or NZ_CP083761_1_4452 | -
D-Fructose 6-phosphate:D-glyceraldehyde-3-phosphate glycolaldehyde transferase | D-fructose-6-phosphate + Glyceraldehyde3-phosphate <=> D-Xylulose5-phosphate + D-Erythrose4-phosphate | cytosol | 2.2.1.1 | NZ_CP083761_1_4204 | -
D-Ribulose-5-phosphate 3-epimerase | D-Ribulose5-phosphate <=> D-Xylulose5-phosphate | cytosol | 5.1.3.1 | NZ_CP083761_1_296 | -
Sedoheptulose-7-phosphate:D-glyceraldehyde-3-phosphate glycolaldehyde transferase | Glyceraldehyde3-phosphate + Sedoheptulose7-phosphate <=> ribose-5-phosphate + D-Xylulose5-phosphate | cytosol | 2.2.1.1 | NZ_CP083761_1_4204 | -
D-ribose-5-phosphate aldose-ketose-isomerase | ribose-5-phosphate <=> D-Ribulose5-phosphate | cytosol | 5.3.1.6 | NZ_CP083761_1_3033 | -
D-ribose-5-phosphate aldose-ketose-isomerase | alpha-D-Ribose 5-phosphate <=> D-Ribulose5-phosphate | cytosol | 5.3.1.6 | NZ_CP083761_1_3033 | -
sedoheptulose-7-phosphate:D-glyceraldehyde-3-phosphate glycolaldehydetransferase | ribose-5-phosphate + Aminofructose 6-phosphate <=> Sedoheptulose7-phosphate + Iminoerythrose 4-phosphate | cytosol | 2.2.1.1 | NZ_CP083761_1_4204 | -
D-Sedoheptulose-7-phosphate:thiamin diphosphate glycolaldehydetransferase | TPP + Sedoheptulose7-phosphate <=> ribose-5-phosphate + 2-(1,2-Dihydroxyethyl)-TPP | cytosol | 2.2.1.1 | NZ_CP083761_1_4204 | -
D-xylulose-5-phosphate:thiamin diphosphate glycolaldehydetransferase | TPP + D-Xylulose5-phosphate <=> Glyceraldehyde3-phosphate + 2-(1,2-Dihydroxyethyl)-TPP | cytosol | 2.2.1.1 | NZ_CP083761_1_4204 | -
Sedoheptulose-7-phosphate:D-glyceraldehyde-3-phosphate glycolaldehyde transferase | Glyceraldehyde3-phosphate + Sedoheptulose7-phosphate <=> D-Xylulose5-phosphate + alpha-D-Ribose 5-phosphate | cytosol | 2.2.1.1 | NZ_CP083761_1_4204 | -
beta-D-Fructose 6-phosphate:D-glyceraldehyde-3-phosphate glycolaldehyde transferase | Glyceraldehyde3-phosphate + 6-O-phosphonato-beta-D-fructofuranose <=> D-Xylulose5-phosphate + D-Erythrose4-phosphate | cytosol | 2.2.1.1 | NZ_CP083761_1_4204 | -
sedoheptulose-7-phosphate:D-glyceraldehyde-3-phosphate glycolaldehydetransferase | Aminofructose 6-phosphate + alpha-D-Ribose 5-phosphate <=> Sedoheptulose7-phosphate + Iminoerythrose 4-phosphate | cytosol | 2.2.1.1 | NZ_CP083761_1_4204 | -
D-Sedoheptulose-7-phosphate:thiamin diphosphate glycolaldehydetransferase | TPP + Sedoheptulose7-phosphate <=> 2-(1,2-Dihydroxyethyl)-TPP + alpha-D-Ribose 5-phosphate | cytosol | 2.2.1.1 | NZ_CP083761_1_4204 | -
diphosphate:beta-D-fructose-6-phosphate 1-phosphotransferase | PPi + 6-O-phosphonato-beta-D-fructofuranose => Phosphate + H+ + 1,6-di-O-phosphonato-beta-D-fructofuranose | cytosol | 2.7.1.90 | NZ_CP083761_1_4956 | -
Ribulose Phosphate 3 Epimerase | L-ribulose-5-phosphate <=> L-Xylulose 5-phosphate | cytosol | 5.1.3.1 | NZ_CP083761_1_296 | -

Genes: NZ_CP083761_1_4956, NZ_CP083761_1_3033, NZ_CP083761_1_4204, NZ_CP083761_1_108, NZ_CP083761_1_4452, NZ_CP083761_1_296